Biosynthesis of secondary metabolites - Corynebacterium endometrii (part 2 of 2)
KEGG pathway cee01110
Organism: Corynebacterium endometrii (Prokaryotes > Bacteria > Actinomycetota > Corynebacterium)
Derived from the reference map by orthology, which does not show that the pathway is active here.

## Further reactions
Acetate <=> Acetyl-CoA. ATP + Acetate + CoA <=> AMP + Diphosphate + Acetyl-CoA (R00235, EC 6.2.1.1). Catalysed by acetyl-CoA synthetase: acsA (CENDO_01305).
Acetaldehyde <=> Acetate. Acetaldehyde + NADP+ + H2O <=> Acetate + NADPH + H+ (R00711, EC 1.2.1.-). Catalysed by aldehyde dehydrogenase: thcA (CENDO_10340).
Malonyl-CoA <=> Dodecanoyl-[acyl-carrier protein]. Malonyl-CoA + Acetyl-CoA <=> Dodecanoyl-[acyl-carrier protein] (R11671). Catalysed by 3-oxoacyl-[acyl-carrier protein] reductase: fabG2 (CENDO_03180).
Pyruvate <=> Phosphoenolpyruvate. ATP + Pyruvate <=> ADP + Phosphoenolpyruvate (R00200, EC 2.7.1.40). Catalysed by pyruvate kinase: pyk (CENDO_07370).
Pyruvate <=> Acetyl-CoA. Pyruvate + CoA + NAD+ <=> Acetyl-CoA + CO2 + NADH + H+ (R00209, EC 1.2.1.104). Catalysed by pyruvate dehydrogenase E1 component: aceE (CENDO_08135); dihydrolipoyl dehydrogenase: lpd; pyruvate dehydrogenase E2 component (dihydrolipoyllysine-residue acetyltransferase): aceF (CENDO_07850).
Oxaloacetate <=> Phosphoenolpyruvate. GTP + Oxaloacetate <=> GDP + Phosphoenolpyruvate + CO2 (R00431, EC 4.1.1.32). Catalysed by phosphoenolpyruvate carboxykinase (GTP): pckG (CENDO_10525).
Oxaloacetate <=> Phosphoenolpyruvate. ITP + Oxaloacetate <=> IDP + Phosphoenolpyruvate + CO2 (R00726, EC 4.1.1.32). Catalysed by phosphoenolpyruvate carboxykinase (GTP): pckG.
L-Tyrosine <=> 3-(4-Hydroxyphenyl)pyruvate. L-Tyrosine + 2-Oxoglutarate <=> 3-(4-Hydroxyphenyl)pyruvate + L-Glutamate (R00734, EC 2.6.1.9). Catalysed by histidinol-phosphate aminotransferase: pat, hisC.
Isopentenyl diphosphate + Geranyl diphosphate <=> 2-cis,6-trans-Farnesyl diphosphate. Geranyl diphosphate + Isopentenyl diphosphate <=> 2-cis,6-trans-Farnesyl diphosphate + Diphosphate (R08528, EC 2.5.1.68). Catalysed by short-chain Z-isoprenyl diphosphate synthase: uppS (CENDO_04125).
Dimethylallyl diphosphate <=> tRNA containing 6-isopentenyladenosine. Dimethylallyl diphosphate + tRNA adenine <=> Diphosphate + tRNA containing 6-isopentenyladenosine (R01122, EC 2.5.1.75). Catalysed by tRNA dimethylallyltransferase: miaA (CENDO_06780).
Dimethylallyl diphosphate <=> 1-Hydroxy-2-methyl-2-butenyl 4-diphosphate. Dimethylallyl diphosphate + 2 Oxidized ferredoxin + H2O <=> 1-Hydroxy-2-methyl-2-butenyl 4-diphosphate + 2 Reduced ferredoxin + 2 H+ (R08210, EC 1.17.7.4). Catalysed by 4-hydroxy-3-methylbut-2-en-1-yl diphosphate reductase: ispH.
2,3-Dihydroxybenzoate <=> Enterochelin. 6 ATP + 3 2,3-Dihydroxybenzoate + 3 L-Serine <=> Enterochelin + 6 AMP + 6 Diphosphate (R07644, EC 6.3.2.14). Catalysed by enterobactin synthetase component D / holo-[acyl-carrier protein] synthase: npt (CENDO_06970).
L-Valine <=> 3-Methyl-2-oxobutanoic acid. L-Valine + Pyruvate <=> 3-Methyl-2-oxobutanoic acid + L-Alanine (R01215, EC 2.6.1.66). Catalysed by alanine-synthesizing transaminase: alaA (CENDO_10430).
2-Oxoglutarate <=> Succinyl-CoA. 2-Oxoglutarate + CoA + NAD+ <=> Succinyl-CoA + CO2 + NADH + H+ (R08549, EC 1.2.1.105). Catalysed by dihydrolipoyl dehydrogenase: lpd; multifunctional 2-oxoglutarate metabolism enzyme: odhA (CENDO_04505).
L-Glutamate <=> 2-Oxoglutarate. 2 L-Glutamate + NADP+ <=> L-Glutamine + 2-Oxoglutarate + NADPH + H+ (R00114, EC 1.4.1.13). Catalysed by glutamate synthase (NADPH) large chain: gltB1 (CENDO_07965); glutamate synthase (NADPH) small chain: gltB2 (CENDO_07970).
L-Glutamate <=> L-Glutamyl 5-phosphate. ATP + L-Glutamate <=> ADP + L-Glutamyl 5-phosphate (R00239, EC 2.7.2.11). Catalysed by glutamate 5-kinase: proB (CENDO_08715).
L-Glutamate <=> N-Acetyl-L-glutamate. Acetyl-CoA + L-Glutamate <=> CoA + N-Acetyl-L-glutamate (R00259, EC 2.3.1.1). Catalysed by glutamate N-acetyltransferase / amino-acid N-acetyltransferase: argJ (CENDO_05435); N-acetylglutamate synthase: mshD3 (CENDO_10140).
N-Acetyl-L-glutamate <=> N-Acetyl-L-glutamate 5-phosphate. ATP + N-Acetyl-L-glutamate <=> ADP + N-Acetyl-L-glutamate 5-phosphate (R02649, EC 2.7.2.8). Catalysed by acetylglutamate kinase: argB (CENDO_05440).
Uroporphyrinogen I <=> Coproporphyrinogen I. Uroporphyrinogen I <=> Coproporphyrinogen I + 4 CO2 (R04972, EC 4.1.1.37). Catalysed by uroporphyrinogen decarboxylase: hemE.
Coproporphyrinogen III <=> Coproporphyrin III. Coproporphyrinogen III + 3 Oxygen <=> Coproporphyrin III + 3 Hydrogen peroxide (R04178, EC 1.3.3.15). Catalysed by protoporphyrinogen/coproporphyrinogen III oxidase: hemY.
Heme <=> Heme O. Heme + H2O + trans,trans-Farnesyl diphosphate <=> Heme O + Diphosphate (R07411, EC 2.5.1.141). Catalysed by heme o synthase: ctaB (CENDO_06005).
Heme O <=> Heme A. Heme O + H2O + 2 Acceptor <=> Heme A + 2 Reduced acceptor (R07412, EC 1.17.99.9). Catalysed by heme a synthase: ctaA (CENDO_05995).
3-Phospho-D-glycerate <=> 3-Phospho-D-glyceroyl phosphate. ATP + 3-Phospho-D-glycerate <=> ADP + 3-Phospho-D-glyceroyl phosphate (R01512, EC 2.7.2.3). Catalysed by phosphoglycerate kinase: pgk (CENDO_06045).
3-Phospho-D-glycerate <=> 3-Phosphonooxypyruvate. 3-Phospho-D-glycerate + NAD+ <=> 3-Phosphonooxypyruvate + NADH + H+ (R01513, EC 1.1.1.95). Catalysed by D-3-phosphoglycerate dehydrogenase / 2-oxoglutarate reductase: serA (CENDO_05075).
L-Serine <=> Pyruvate. L-Serine <=> Pyruvate + Ammonia (R00220, EC 4.3.1.17, 4.3.1.19). Catalysed by L-serine dehydratase: sdaB (CENDO_06295); threonine dehydratase: ilvA (CENDO_07495).
L-Serine <=> O-Phospho-L-serine. O-Phospho-L-serine + H2O <=> L-Serine + Orthophosphate (R00582, EC 3.1.3.3). Catalysed by phosphoserine phosphatase: serB3 (CENDO_09175).
O-Phospho-L-serine <=> 3-Phosphonooxypyruvate. O-Phospho-L-serine + 2-Oxoglutarate <=> 3-Phosphonooxypyruvate + L-Glutamate (R04173, EC 2.6.1.52). Catalysed by phosphoserine aminotransferase: serC (CENDO_03305).
L-Cystathionine <=> L-Homocysteine. L-Cystathionine + H2O <=> L-Homocysteine + Ammonia + Pyruvate (R01286, EC 4.4.1.13). Catalysed by cysteine-S-conjugate beta-lyase: patB (CENDO_08535).
2-(2'-Methylthio)ethylmalic acid <=> 3-(2'-Methylthio)ethylmalic acid (R08620, EC 4.2.1.170). Catalysed by 3-isopropylmalate/(R)-2-methylmalate dehydratase large subunit: leuC.
2-Oxo-5-methylthiopentanoic acid <=> Homomethionine. 2-Oxo-5-methylthiopentanoic acid + L-Amino acid <=> Homomethionine + 2-Oxo acid (R08622, EC 2.6.1.-). Catalysed by branched-chain amino acid aminotransferase: ilvE1.
L-Homocysteine <=> L-Methionine. 5-Methyltetrahydropteroyltri-L-glutamate + L-Homocysteine <=> Tetrahydropteroyltri-L-glutamate + L-Methionine (R04405, EC 2.1.1.14). Catalysed by 5-methyltetrahydropteroyltriglutamate--homocysteine methyltransferase: metE1 (CENDO_00150), metE2 (CENDO_07510).
D-Glycerate <=> 2-Phospho-D-glycerate. D-Glycerate + ATP <=> 2-Phospho-D-glycerate + ADP (R08572, EC 2.7.1.165). Catalysed by glycerate 2-kinase: garK (CENDO_07335).
2-Phospho-D-glycerate <=> Phosphoenolpyruvate. 2-Phospho-D-glycerate <=> Phosphoenolpyruvate + H2O (R00658, EC 4.2.1.11). Catalysed by enolase 1/2/3: eno (CENDO_04045).
2-Phospho-D-glycerate <=> 3-Phospho-D-glycerate (R01518, EC 5.4.2.11). Catalysed by 2,3-bisphosphoglycerate-dependent phosphoglycerate mutase: gpmA (CENDO_01510).
Ammonia <=> L-Glutamine. L-Glutamine + H2O <=> L-Glutamate + Ammonia (R00256, EC 3.5.1.2, 6.3.5.5). Catalysed by glutaminase: glsA1 (CENDO_09010); carbamoyl-phosphate synthase large subunit: carB; carbamoyl-phosphate synthase small subunit: carA1.
L-Proline <=> (S)-1-Pyrroline-5-carboxylate. L-Proline + NAD+ <=> (S)-1-Pyrroline-5-carboxylate + NADH + H+ (R01248, EC 1.5.1.2). Catalysed by pyrroline-5-carboxylate reductase: proC (CENDO_01540).
L-Proline <=> (S)-1-Pyrroline-5-carboxylate. L-Proline + NADP+ <=> (S)-1-Pyrroline-5-carboxylate + NADPH + H+ (R01251, EC 1.5.1.2). Catalysed by pyrroline-5-carboxylate reductase: proC.
L-Proline <=> (S)-1-Pyrroline-5-carboxylate. L-Proline + Quinone <=> (S)-1-Pyrroline-5-carboxylate + Hydroquinone (R01253, EC 1.5.5.2). Catalysed by RHH-type transcriptional regulator, proline utilization regulon repressor / proline dehydrogenase / delta 1-pyrroline-5-carboxylate dehydrogenase: putA (CENDO_10365).
ATP + Glycerol <=> ADP + sn-Glycerol 3-phosphate (R00847, EC 2.7.1.30). Catalysed by glycerol kinase: glpK (CENDO_10655).
Links sn-Glycerol 3-phosphate and Glycerol. sn-Glycerol 3-phosphate + H2O <=> Glycerol + Orthophosphate (R00841, EC 3.1.3.21). Catalysed by glycerol-1-phosphatase: yutF (CENDO_05500).
Phosphatidate <=> CDP-diacylglycerol. CTP + Phosphatidate <=> Diphosphate + CDP-diacylglycerol (R01799, EC 2.7.7.41). Catalysed by phosphatidate cytidylyltransferase: cdsA (CENDO_07105).
Phosphatidate <=> 1-Acyl-sn-glycerol 3-phosphate. Phosphatidate + CoA <=> 1-Acyl-sn-glycerol 3-phosphate + Acyl-CoA (R02241, EC 2.3.1.51). Catalysed by 1-acyl-sn-glycerol-3-phosphate acyltransferase: CENDO_07740.
Links Triacylglycerol and 1,2-Diacyl-sn-glycerol. Triacylglycerol + CoA <=> 1,2-Diacyl-sn-glycerol + Acyl-CoA (R02251, EC 2.3.1.20). Catalysed by diacylglycerol O-acyltransferase / trehalose O-mycolyltransferase / mycolyltransferase Ag85: fbpB1 (CENDO_01390), CENDO_09560, fbpB2 (CENDO_10600).
Links 1,2-Diacyl-sn-glycerol and Sulfoquinovosyldiacylglycerol. UDP-6-sulfoquinovose + 1,2-Diacyl-sn-glycerol <=> Sulfoquinovosyldiacylglycerol + UDP (R06867). Catalysed by sulfoquinovosyltransferase: mgtA2 (CENDO_03885).
ADP <=> ATP. ATP + NDP <=> ADP + Nucleoside triphosphate (R00331, EC 2.7.4.6). Catalysed by nucleoside-diphosphate kinase: ndk (CENDO_08760).
L-Glutamate 5-semialdehyde <=> L-Glutamyl 5-phosphate. L-Glutamate 5-semialdehyde + Orthophosphate + NADP+ <=> L-Glutamyl 5-phosphate + NADPH + H+ (R03313, EC 1.2.1.41). Catalysed by glutamate-5-semialdehyde dehydrogenase: proA (CENDO_08700).
N-Acetyl-L-glutamate 5-semialdehyde <=> N-Acetyl-L-glutamate 5-phosphate. N-Acetyl-L-glutamate 5-semialdehyde + Orthophosphate + NADP+ <=> N-Acetyl-L-glutamate 5-phosphate + NADPH + H+ (R03443, EC 1.2.1.38). Catalysed by N-acetyl-gamma-glutamyl-phosphate reductase: argC (CENDO_05430).
sn-Glycerol 3-phosphate <=> Glycerone phosphate. sn-Glycerol 3-phosphate + NAD+ <=> Glycerone phosphate + NADH + H+ (R00842, EC 1.1.1.94). Catalysed by glycerol-3-phosphate dehydrogenase (NAD(P)+): gpsA (CENDO_05200).
sn-Glycerol 3-phosphate <=> Glycerone phosphate. sn-Glycerol 3-phosphate + NADP+ <=> Glycerone phosphate + NADPH + H+ (R00844, EC 1.1.1.94). Catalysed by glycerol-3-phosphate dehydrogenase (NAD(P)+): gpsA.
sn-Glycerol 3-phosphate <=> Glycerone phosphate. sn-Glycerol 3-phosphate + FAD <=> Glycerone phosphate + FADH2 (R00848, EC 1.1.5.3). Catalysed by glycerol-3-phosphate dehydrogenase: glpD (CENDO_10665).
D-Ribulose 5-phosphate <=> D-Xylulose 5-phosphate (R01529, EC 5.1.3.1). Catalysed by ribulose-phosphate 3-epimerase: rpe (CENDO_06105).
2-Polyprenyl-6-methoxy-1,4-benzoquinone <=> 2-Polyprenyl-3-methyl-6-methoxy-1,4-benzoquinone. 2-Polyprenyl-6-methoxy-1,4-benzoquinone + S-Adenosyl-L-methionine <=> 2-Polyprenyl-3-methyl-6-methoxy-1,4-benzoquinone + S-Adenosyl-L-homocysteine (R08774). Catalysed by demethylmenaquinone methyltransferase / 2-methoxy-6-polyprenyl-1,4-benzoquinol methylase: ubiE1.
D-Fructose 6-phosphate <=> D-Fructose 1,6-bisphosphate. ATP + D-Fructose 6-phosphate <=> ADP + D-Fructose 1,6-bisphosphate (R00756, EC 2.7.1.11). Catalysed by ATP-dependent phosphofructokinase / diphosphate-dependent phosphofructokinase: pfkA (CENDO_04965).
D-Fructose 1,6-bisphosphate <=> Glycerone phosphate + D-Glyceraldehyde 3-phosphate (R01068, EC 4.1.2.13). Catalysed by fructose-bisphosphate aldolase, class II: fba (CENDO_10265).
D-Glyceraldehyde 3-phosphate <=> Glycerone phosphate (R01015, EC 5.3.1.1). Catalysed by triosephosphate isomerase (TIM): tpiA (CENDO_06040).
D-Glyceraldehyde 3-phosphate <=> 3-Phospho-D-glyceroyl phosphate. D-Glyceraldehyde 3-phosphate + Orthophosphate + NAD+ <=> 3-Phospho-D-glyceroyl phosphate + NADH + H+ (R01061, EC 1.2.1.12). Catalysed by glyceraldehyde 3-phosphate dehydrogenase (phosphorylating): gap1 (CENDO_03955), gap2 (CENDO_06050).
D-Glyceraldehyde 3-phosphate + D-Fructose 6-phosphate <=> D-Erythrose 4-phosphate + D-Xylulose 5-phosphate. D-Fructose 6-phosphate + D-Glyceraldehyde 3-phosphate <=> D-Erythrose 4-phosphate + D-Xylulose 5-phosphate (R01067, EC 2.2.1.1). Catalysed by transketolase: tkt (CENDO_06010).
D-Glyceraldehyde 3-phosphate + Sedoheptulose 7-phosphate <=> D-Xylulose 5-phosphate + D-Ribose 5-phosphate. Sedoheptulose 7-phosphate + D-Glyceraldehyde 3-phosphate <=> D-Ribose 5-phosphate + D-Xylulose 5-phosphate (R01641, EC 2.2.1.1). Catalysed by transketolase: tkt.
D-Ribose 5-phosphate <=> 5-Phospho-alpha-D-ribose 1-diphosphate. ATP + D-Ribose 5-phosphate <=> AMP + 5-Phospho-alpha-D-ribose 1-diphosphate (R01049, EC 2.7.6.1). Catalysed by ribose-phosphate pyrophosphokinase: prs (CENDO_03990).
D-Ribose 5-phosphate <=> D-Ribulose 5-phosphate (R01056, EC 5.3.1.6). Catalysed by ribose 5-phosphate isomerase B: rpiB (CENDO_08875).
D-Glyceraldehyde 3-phosphate + Sedoheptulose 7-phosphate <=> D-Erythrose 4-phosphate + D-Fructose 6-phosphate. Sedoheptulose 7-phosphate + D-Glyceraldehyde 3-phosphate <=> D-Erythrose 4-phosphate + D-Fructose 6-phosphate (R08575, EC 2.2.1.2). Catalysed by transaldolase: tal (CENDO_06015).
D-Fructose 6-phosphate <=> D-Fructose 1,6-bisphosphate. D-Fructose 1,6-bisphosphate + H2O <=> D-Fructose 6-phosphate + Orthophosphate (R00762, EC 3.1.3.11). Catalysed by fructose-1,6-bisphosphatase II: glpX (CENDO_04190).
D-Fructose 6-phosphate <=> D-Fructose 1,6-bisphosphate. Diphosphate + D-Fructose 6-phosphate <=> Orthophosphate + D-Fructose 1,6-bisphosphate (R00764, EC 2.7.1.90). Catalysed by ATP-dependent phosphofructokinase / diphosphate-dependent phosphofructokinase: pfkA.
2-Oxoadipate <=> Glutaryl-CoA. 2-Oxoadipate + CoA + NAD+ <=> Glutaryl-CoA + CO2 + NADH + H+ (R01933, EC 1.2.1.-). Catalysed by dihydrolipoyl dehydrogenase: lpd.
Glutaryl-CoA <=> Crotonoyl-CoA. Glutaryl-CoA + Electron-transferring flavoprotein <=> Crotonoyl-CoA + Reduced electron-transferring flavoprotein + CO2 (R02488, EC 1.3.8.6). Catalysed by glutaryl-CoA dehydrogenase: mmgC1 (CENDO_01295), mmgC2 (CENDO_02050).
Indole <=> L-Tryptophan. L-Serine + Indole <=> L-Tryptophan + H2O (R00674, EC 4.2.1.20). Catalysed by tryptophan synthase alpha chain: trpA; tryptophan synthase beta chain: trpB.
L-Arginine <=> L-Citrulline. L-Arginine + H2O <=> L-Citrulline + Ammonia (R00552, EC 3.5.3.6). Catalysed by arginine deiminase: arcA (CENDO_00445).
Propanoyl-CoA <=> (S)-Methylmalonyl-CoA. ATP + Propanoyl-CoA + HCO3- <=> ADP + Orthophosphate + (S)-Methylmalonyl-CoA (R01859, EC 6.4.1.3). Catalysed by acetyl-CoA/propionyl-CoA/long-chain acyl-CoA carboxylase, biotin carboxylase, biotin carboxyl carrier protein: accC, cfiB2; propionyl-CoA/long-chain acyl-CoA carboxylase carboxyl transferase subunit: accD1 (CENDO_02610), accD2 (CENDO_02615); acyl-CoA carboxylase epsilon subunit: CENDO_02605.
Prephenate <=> 3-(4-Hydroxyphenyl)pyruvate. Prephenate + NAD+ <=> 3-(4-Hydroxyphenyl)pyruvate + CO2 + NADH + H+ (R01728, EC 1.3.1.12). Catalysed by prephenate dehydrogenase: CENDO_00860.
Isocitrate <=> Oxalosuccinate. Isocitrate + NADP+ <=> Oxalosuccinate + NADPH + H+ (R01899, EC 1.1.1.42). Catalysed by isocitrate dehydrogenase: icd (CENDO_02455).
Oxalosuccinate <=> 2-Oxoglutarate. Oxalosuccinate <=> 2-Oxoglutarate + CO2 (R00268, EC 1.1.1.42). Catalysed by isocitrate dehydrogenase: icd.
(S)-Malate <=> Oxaloacetate. (S)-Malate + Quinone <=> Oxaloacetate + Hydroquinone (R00361, EC 1.1.5.4). Catalysed by malate dehydrogenase (quinone): mqo (CENDO_07050).
(S)-Malate <=> Fumarate. (S)-Malate <=> Fumarate + H2O (R01082, EC 4.2.1.2). Catalysed by fumarate hydratase, class II: fumC (CENDO_10560).
D-Glucose 1-phosphate <=> alpha-D-Glucose 6-phosphate (R00959, EC 5.4.2.2). Catalysed by phosphoglucomutase: pgm (CENDO_09310).
alpha-D-Glucose 6-phosphate <=> beta-D-Glucose 6-phosphate (R02739, EC 5.3.1.9). Catalysed by glucose-6-phosphate isomerase: pgi (CENDO_03600).
beta-D-Glucose 6-phosphate <=> D-Glucono-1,5-lactone 6-phosphate. beta-D-Glucose 6-phosphate + NADP+ <=> D-Glucono-1,5-lactone 6-phosphate + NADPH + H+ (R02736, EC 1.1.1.363, 1.1.1.49). Catalysed by glucose-6-phosphate 1-dehydrogenase: zwf (CENDO_06020).
D-Glucono-1,5-lactone 6-phosphate <=> 6-Phospho-D-gluconate. D-Glucono-1,5-lactone 6-phosphate + H2O <=> 6-Phospho-D-gluconate (R02035, EC 3.1.1.31). Catalysed by 6-phosphogluconolactonase: pgl (CENDO_06030).
6-Phospho-D-gluconate <=> D-Ribulose 5-phosphate. 6-Phospho-D-gluconate + NADP+ <=> D-Ribulose 5-phosphate + CO2 + NADPH + H+ (R01528, EC 1.1.1.44). Catalysed by 6-phosphogluconate dehydrogenase: gndA (CENDO_05655).
6-Phospho-D-gluconate <=> D-Ribulose 5-phosphate. 6-Phospho-D-gluconate + NAD+ <=> D-Ribulose 5-phosphate + CO2 + NADH + H+ (R10221, EC 1.1.1.343). Catalysed by 6-phosphogluconate dehydrogenase: gndA.
beta-D-Glucose 6-phosphate <=> D-Glucono-1,5-lactone 6-phosphate. beta-D-Glucose 6-phosphate + NAD+ <=> D-Glucono-1,5-lactone 6-phosphate + NADH + H+ (R10907, EC 1.1.1.363). Catalysed by glucose-6-phosphate 1-dehydrogenase: zwf.
alpha-D-Glucose 6-phosphate <=> beta-D-Fructose 6-phosphate (R02740, EC 5.3.1.9). Catalysed by glucose-6-phosphate isomerase: pgi.
alpha-D-Glucose 6-phosphate <=> D-Fructose 6-phosphate (R13199, EC 5.3.1.9). Catalysed by glucose-6-phosphate isomerase: pgi.
D-Glucose 1-phosphate <=> D-Glucose 6-phosphate (R08639, EC 5.4.2.2). Catalysed by phosphoglucomutase: pgm.
D-Glucose 6-phosphate <=> D-Glucose. ATP + D-Glucose <=> ADP + D-Glucose 6-phosphate (R00299, EC 2.7.1.2). Catalysed by glucokinase: glcK (CENDO_06720), glkA (CENDO_07745).
D-Glucose 6-phosphate <=> D-Fructose 6-phosphate (R00771, EC 5.3.1.9). Catalysed by glucose-6-phosphate isomerase: pgi.
D-Glucose 6-phosphate <=> 1D-myo-Inositol 3-phosphate (R07324, EC 5.5.1.4). Catalysed by myo-inositol-1-phosphate synthase: ino1 (CENDO_10910).
1D-myo-Inositol 3-phosphate <=> myo-Inositol. 1D-myo-Inositol 3-phosphate + H2O <=> myo-Inositol + Orthophosphate (R01187, EC 3.1.3.25). Catalysed by myo-inositol-1(or 4)-monophosphatase: suhB2 (CENDO_06530), impA (CENDO_07400).
Starch <=> D-Glucose 1-phosphate. Starch + Orthophosphate <=> Amylose + D-Glucose 1-phosphate (R02111, EC 2.4.1.1). Catalysed by glycogen phosphorylase: malP (CENDO_07360); 4-alpha-glucanotransferase: malQ (CENDO_08500).
Starch <=> Maltose + Dextrin. Starch <=> Dextrin + Maltose (R02112, EC 3.2.1.1). Catalysed by maltose alpha-D-glucosyltransferase / alpha-amylase: treS (CENDO_03855).
Maltodextrin <=> Maltose. Maltodextrin + H2O <=> Maltose (R11262, EC 3.2.1.1). Catalysed by maltose alpha-D-glucosyltransferase / alpha-amylase: treS.
L-Homoserine <=> O-Succinyl-L-homoserine. Succinyl-CoA + L-Homoserine <=> CoA + O-Succinyl-L-homoserine (R01777, EC 2.3.1.46). Catalysed by homoserine O-acetyltransferase/O-succinyltransferase: metX (CENDO_02425).
O-Succinyl-L-homoserine <=> Succinate + L-Cystathionine. O-Succinyl-L-homoserine + L-Cysteine <=> L-Cystathionine + Succinate (R03260, EC 2.5.1.48). Catalysed by cystathionine gamma-synthase: metB (CENDO_08915).
Succinate <=> Fumarate. Quinone + Succinate <=> Hydroquinone + Fumarate (R02164, EC 1.3.5.1). Catalysed by succinate dehydrogenase flavoprotein subunit: frdA (CENDO_01420); succinate dehydrogenase iron-sulfur subunit: frdB (CENDO_01425); succinate dehydrogenase cytochrome b subunit: CENDO_01415.
Succinate <=> Succinyl-CoA. Succinyl-CoA + Acetate <=> Acetyl-CoA + Succinate (R10343, EC 2.8.3.18). Catalysed by succinyl-CoA:acetate CoA-transferase: cat1 (CENDO_09430).
L-Threonine <=> 2-Oxobutanoate. L-Threonine <=> 2-Oxobutanoate + Ammonia (R00996, EC 4.3.1.19). Catalysed by threonine dehydratase: ilvA.
Fe-coproporphyrin III <=> Coproporphyrin III. Fe-coproporphyrin III + 2 H+ <=> Coproporphyrin III + Fe2+ (R11329, EC 4.99.1.9). Catalysed by protoporphyrin/coproporphyrin ferrochelatase: hemH.
Aminofructose 6-phosphate <=> Iminoerythrose 4-phosphate. Aminofructose 6-phosphate + D-Ribose 5-phosphate <=> Iminoerythrose 4-phosphate + Sedoheptulose 7-phosphate (R06590, EC 2.2.1.1). Catalysed by transketolase: tkt.
AMP <=> ADP. ATP + AMP <=> 2 ADP (R00127, EC 2.7.4.3). Catalysed by adenylate kinase: adk (CENDO_02100).
IMP <=> 1-(5'-Phosphoribosyl)-5-formamido-4-imidazolecarboxamide. IMP + H2O <=> 1-(5'-Phosphoribosyl)-5-formamido-4-imidazolecarboxamide (R01127, EC 3.5.4.10). Catalysed by phosphoribosylaminoimidazolecarboxamide formyltransferase / IMP cyclohydrolase: purH (CENDO_03660).
IMP <=> Xanthosine 5'-phosphate. IMP + NAD+ + H2O <=> Xanthosine 5'-phosphate + NADH + H+ (R01130, EC 1.1.1.205). Catalysed by IMP dehydrogenase: guaB (CENDO_02300), CENDO_02305.
Xanthosine 5'-phosphate <=> Xanthine. Xanthosine 5'-phosphate + Diphosphate <=> Xanthine + 5-Phospho-alpha-D-ribose 1-diphosphate (R02142, EC 2.4.2.8). Catalysed by hypoxanthine phosphoribosyltransferase: hpt (CENDO_10020).
Xanthosine 5'-phosphate <=> Xanthosine. Xanthosine 5'-phosphate + H2O <=> Xanthosine + Orthophosphate (R02719, EC 3.1.3.5). Catalysed by 5'-nucleotidase: yhcR (CENDO_00110).
Xanthosine <=> Xanthine. Xanthosine + Orthophosphate <=> Xanthine + alpha-D-Ribose 1-phosphate (R02297, EC 2.4.2.1). Catalysed by purine-nucleoside phosphorylase: deoD (CENDO_01765).
L-Asparagine <=> L-Aspartate. L-Asparagine + H2O <=> L-Aspartate + Ammonia (R00485, EC 3.5.1.1). Catalysed by L-asparaginase: ansZ (CENDO_07555).
Sulfate <=> Adenylyl sulfate. ATP + Sulfate <=> Diphosphate + Adenylyl sulfate (R00529, EC 2.7.7.4). Catalysed by sulfate adenylyltransferase subunit 1: cysNC (CENDO_10385); sulfate adenylyltransferase subunit 2: cysD (CENDO_10390).
L-Asparagine <=> L-Aspartate. ATP + L-Aspartate + L-Glutamine + H2O <=> AMP + Diphosphate + L-Asparagine + L-Glutamate (R00578, EC 6.3.5.4). Catalysed by asparagine synthase (glutamine-hydrolysing): asnB (CENDO_07795).
(S)-Lactate <=> Pyruvate. (S)-Lactate + NAD+ <=> Pyruvate + NADH + H+ (R00703, EC 1.1.1.27). Catalysed by L-lactate dehydrogenase: ldhA (CENDO_10730).
Ethanol <=> Acetaldehyde. Ethanol + NADP+ <=> Acetaldehyde + NADPH + H+ (R00746, EC 1.1.1.2). Catalysed by alcohol dehydrogenase (NADP+): adhA (CENDO_04985).
Ethanol <=> Acetaldehyde. Ethanol + NAD+ <=> Acetaldehyde + NADH + H+ (R00754, EC 1.1.1.1). Catalysed by alcohol dehydrogenase, propanol-preferring: adh (CENDO_04025).
5-Phosphoribosylamine <=> 5-Phospho-alpha-D-ribose 1-diphosphate. 5-Phosphoribosylamine + Diphosphate + L-Glutamate <=> L-Glutamine + 5-Phospho-alpha-D-ribose 1-diphosphate + H2O (R01072, EC 2.4.2.14). Catalysed by amidophosphoribosyltransferase: purF (CENDO_09505).
L-Leucine <=> 4-Methyl-2-oxopentanoate. L-Leucine + 2-Oxoglutarate <=> 4-Methyl-2-oxopentanoate + L-Glutamate (R01090, EC 2.6.1.42). Catalysed by branched-chain amino acid aminotransferase: ilvE1.
Butanoyl-CoA <=> Crotonoyl-CoA. Butanoyl-CoA + FAD <=> FADH2 + Crotonoyl-CoA (R01175, EC 1.3.3.6). Catalysed by acyl-CoA oxidase: acrC.
beta-D-Glucose <=> beta-D-Glucose 6-phosphate. ATP + beta-D-Glucose <=> ADP + beta-D-Glucose 6-phosphate (R01600, EC 2.7.1.2). Catalysed by glucokinase: glcK, glkA.
beta-D-Glucose <=> beta-D-Glucose 6-phosphate. Polyphosphate + beta-D-Glucose <=> Polyphosphate + beta-D-Glucose 6-phosphate (R02187, EC 2.7.1.63). Catalysed by polyphosphate glucokinase: ppgK (CENDO_06535).
Apo-[acyl-carrier protein] <=> Acyl-carrier protein. CoA + Apo-[acyl-carrier protein] <=> Adenosine 3',5'-bisphosphate + Acyl-carrier protein (R01625, EC 2.7.8.7). Catalysed by holo-[acyl-carrier protein] synthase: acpS (CENDO_09045); enterobactin synthetase component D / holo-[acyl-carrier protein] synthase: npt.
alpha-D-Glucose <=> alpha-D-Glucose 6-phosphate. ATP + alpha-D-Glucose <=> ADP + alpha-D-Glucose 6-phosphate (R01786, EC 2.7.1.2). Catalysed by glucokinase: glcK, glkA.
alpha-D-Glucose <=> alpha-D-Glucose 6-phosphate. Polyphosphate + alpha-D-Glucose <=> Polyphosphate + alpha-D-Glucose 6-phosphate (R02189, EC 2.7.1.63). Catalysed by polyphosphate glucokinase: ppgK.
N-Acetylornithine <=> N-Acetyl-L-glutamate 5-semialdehyde. N-Acetylornithine + 2-Oxoglutarate <=> N-Acetyl-L-glutamate 5-semialdehyde + L-Glutamate (R02283, EC 2.6.1.11). Catalysed by acetylornithine/N-succinyldiaminopimelate aminotransferase: argD (CENDO_05445).
(S)-3-Hydroxybutanoyl-CoA <=> Crotonoyl-CoA. (S)-3-Hydroxybutanoyl-CoA <=> Crotonoyl-CoA + H2O (R03026, EC 4.2.1.17). Catalysed by enoyl-CoA hydratase: echA1 (CENDO_01315).
5-Phosphoribosylamine <=> 5'-Phosphoribosylglycinamide. ATP + 5-Phosphoribosylamine + Glycine <=> ADP + Orthophosphate + 5'-Phosphoribosylglycinamide (R04144, EC 6.3.4.13). Catalysed by phosphoribosylamine---glycine ligase: purD (CENDO_09605).
5'-Phosphoribosylglycinamide <=> 5'-Phosphoribosyl-N-formylglycinamide. 10-Formyltetrahydrofolate + 5'-Phosphoribosylglycinamide <=> Tetrahydrofolate + 5'-Phosphoribosyl-N-formylglycinamide (R04325, EC 2.1.2.2). Catalysed by phosphoribosylglycinamide formyltransferase 1: purN (CENDO_03655).
5'-Phosphoribosyl-N-formylglycinamide <=> 2-(Formamido)-N1-(5'-phosphoribosyl)acetamidine. ATP + 5'-Phosphoribosyl-N-formylglycinamide + L-Glutamine + H2O <=> ADP + Orthophosphate + 2-(Formamido)-N1-(5'-phosphoribosyl)acetamidine + L-Glutamate (R04463, EC 6.3.5.3). Catalysed by phosphoribosylformylglycinamidine synthase: purL (CENDO_10860).
2-(Formamido)-N1-(5'-phosphoribosyl)acetamidine <=> Aminoimidazole ribotide. ATP + 2-(Formamido)-N1-(5'-phosphoribosyl)acetamidine <=> ADP + Orthophosphate + Aminoimidazole ribotide (R04208, EC 6.3.3.1). Catalysed by phosphoribosylformylglycinamidine cyclo-ligase: purM (CENDO_09500).
Aminoimidazole ribotide <=> 5-Carboxyamino-1-(5-phospho-D-ribosyl)imidazole. ATP + Aminoimidazole ribotide + HCO3- <=> ADP + Orthophosphate + 5-Carboxyamino-1-(5-phospho-D-ribosyl)imidazole (R07404, EC 6.3.4.18). Catalysed by 5-(carboxyamino)imidazole ribonucleotide synthase: purK (CENDO_02670).
5-Carboxyamino-1-(5-phospho-D-ribosyl)imidazole <=> 1-(5-Phospho-D-ribosyl)-5-amino-4-imidazolecarboxylate (R07405, EC 5.4.99.18). Catalysed by 5-(carboxyamino)imidazole ribonucleotide mutase: purE (CENDO_02675).
1-(5-Phospho-D-ribosyl)-5-amino-4-imidazolecarboxylate <=> 1-(5'-Phosphoribosyl)-5-amino-4-(N-succinocarboxamide)-imidazole. ATP + 1-(5-Phospho-D-ribosyl)-5-amino-4-imidazolecarboxylate + L-Aspartate <=> ADP + Orthophosphate + 1-(5'-Phosphoribosyl)-5-amino-4-(N-succinocarboxamide)-imidazole (R04591, EC 6.3.2.6). Catalysed by phosphoribosylaminoimidazole-succinocarboxamide synthase: purC (CENDO_09570).
1-(5'-Phosphoribosyl)-5-amino-4-(N-succinocarboxamide)-imidazole <=> 1-(5'-Phosphoribosyl)-5-amino-4-imidazolecarboxamide. 1-(5'-Phosphoribosyl)-5-amino-4-(N-succinocarboxamide)-imidazole <=> Fumarate + 1-(5'-Phosphoribosyl)-5-amino-4-imidazolecarboxamide (R04559, EC 4.3.2.2). Catalysed by adenylosuccinate lyase: purB (CENDO_09585).
1-(5'-Phosphoribosyl)-5-amino-4-imidazolecarboxamide <=> 1-(5'-Phosphoribosyl)-5-formamido-4-imidazolecarboxamide. 10-Formyltetrahydrofolate + 1-(5'-Phosphoribosyl)-5-amino-4-imidazolecarboxamide <=> Tetrahydrofolate + 1-(5'-Phosphoribosyl)-5-formamido-4-imidazolecarboxamide (R04560, EC 2.1.2.3). Catalysed by phosphoribosylaminoimidazolecarboxamide formyltransferase / IMP cyclohydrolase: purH.
5'-Phosphoribosylglycinamide <=> 5'-Phosphoribosyl-N-formylglycinamide. Formate + ATP + 5'-Phosphoribosylglycinamide <=> ADP + Orthophosphate + 5'-Phosphoribosyl-N-formylglycinamide (R06974, EC 6.3.1.21). Catalysed by phosphoribosylglycinamide formyltransferase 2: purT (CENDO_10205).
(2S,3S)-3-Hydroxy-2-methylbutanoyl-CoA <=> 2-Methylbut-2-enoyl-CoA. (2S,3S)-3-Hydroxy-2-methylbutanoyl-CoA <=> 2-Methylbut-2-enoyl-CoA + H2O (R04204, EC 4.2.1.17). Catalysed by enoyl-CoA hydratase: echA1.
2-Octaprenyl-6-methoxy-1,4-benzoquinone <=> 2-Octaprenyl-3-methyl-6-methoxy-1,4-benzoquinone. 2-Octaprenyl-6-methoxy-1,4-benzoquinone + S-Adenosyl-L-methionine <=> 2-Octaprenyl-3-methyl-6-methoxy-1,4-benzoquinone + S-Adenosyl-L-homocysteine (R04990). Catalysed by demethylmenaquinone methyltransferase / 2-methoxy-6-polyprenyl-1,4-benzoquinol methylase: ubiE1.
Very-long-chain acyl-CoA <=> Very-long-chain alpha-carboxyacyl-CoA. ATP + Very-long-chain acyl-CoA + HCO3- <=> ADP + Orthophosphate + Very-long-chain alpha-carboxyacyl-CoA (R13256, EC 6.4.1.-). Catalysed by acetyl-CoA/propionyl-CoA/long-chain acyl-CoA carboxylase, biotin carboxylase, biotin carboxyl carrier protein: accC, cfiB2; long-chain acyl-CoA carboxylase carboxyl transferase subunit: accD3 (CENDO_10570); propionyl-CoA/long-chain acyl-CoA carboxylase carboxyl transferase subunit: accD1, accD2; acyl-CoA carboxylase epsilon subunit: CENDO_02605.
Meromycolic acid <=> Meromycoloyl-[acp Pks13]. ATP + Meromycolic acid + Acyl-carrier protein <=> AMP + Diphosphate + Meromycoloyl-[acp Pks13] (R13274, EC 6.2.1.-). Catalysed by fatty acyl-AMP ligase FadD32: CENDO_10580.
Trehalose mycolic-beta-ketoester <=> Trehalose monomycolate. Trehalose monomycolate + NADP+ <=> Trehalose mycolic-beta-ketoester + NADPH + H+ (R13276). Catalysed by mycolic acid reductase: fabG4 (CENDO_08970).
Trehalose monomycolate <=> Trehalose dimycolate + alpha,alpha-Trehalose. 2 Trehalose monomycolate <=> alpha,alpha-Trehalose + Trehalose dimycolate (R13277, EC 2.3.1.122). Catalysed by diacylglycerol O-acyltransferase / trehalose O-mycolyltransferase / mycolyltransferase Ag85: fbpB1, CENDO_09560, fbpB2.
Links Sinigrin and Sinigrin-6-phosphate. Sinigrin + Protein N(pi)-phospho-L-histidine <=> Sinigrin-6-phosphate + Protein histidine (R13791, EC 2.7.1.-). Catalysed by beta-glucoside PTS system EIICBA component: bglF (CENDO_05340).
UDP-glucose <=> D-Glucose 1-phosphate. UTP + D-Glucose 1-phosphate <=> Diphosphate + UDP-glucose (R00289, EC 2.7.7.9). Catalysed by UTP--glucose-1-phosphate uridylyltransferase: gtaB (CENDO_03740).
Sucrose <=> D-Fructose. Sucrose + H2O <=> D-Fructose + D-Glucose (R00801, EC 3.2.1.26). Catalysed by beta-fructofuranosidase: scrB (CENDO_04455).
UDP-glucose <=> alpha,alpha'-Trehalose 6-phosphate. UDP-glucose + alpha-D-Glucose 6-phosphate <=> UDP + alpha,alpha'-Trehalose 6-phosphate (R02737, EC 2.4.1.15). Catalysed by trehalose 6-phosphate synthase: otsA (CENDO_09660).
alpha,alpha'-Trehalose 6-phosphate <=> alpha,alpha-Trehalose. alpha,alpha'-Trehalose 6-phosphate + H2O <=> alpha,alpha-Trehalose + Orthophosphate (R02778, EC 3.1.3.12). Catalysed by trehalose 6-phosphate phosphatase: otsB (CENDO_09670).
Links UDP-glucose and UDP-6-sulfoquinovose. UDP-glucose + Sulfite <=> UDP-6-sulfoquinovose + H2O (R05775, EC 3.13.1.1). Catalysed by UDP-sulfoquinovose synthase: galE1 (CENDO_03890).
Prephytoene diphosphate <=> all-trans-Phytoene + Diphosphate (R07270, EC 2.5.1.32). Catalysed by 15-cis-phytoene synthase: crtB.
Enzyme N6-(dihydrolipoyl)lysine + NAD+ <=> Enzyme N6-(lipoyl)lysine + NADH + H+ (R07618, EC 1.8.1.4). Catalysed by dihydrolipoyl dehydrogenase: lpd.

## Other genes on the map
ppsA (CENDO_10575): Phthiocerol/phenolphthiocerol synthesis polyketide synthase type I PpsA [K12437]

## Modules complete in this genome
Valine/isoleucine biosynthesis, pyruvate => valine / 2-oxobutanoate => isoleucine (M00019)
Cysteine biosynthesis, serine => cysteine (M00021)
Tryptophan biosynthesis, chorismate => tryptophan (M00023)
C10-C20 isoprenoid biosynthesis, bacteria (M00364)
C10-C20 isoprenoid biosynthesis, archaea (M00365)
Histidine biosynthesis, PRPP => histidine (M00026)
Threonine biosynthesis, aspartate => homoserine => threonine (M00018)
C5 isoprenoid biosynthesis, non-mevalonate pathway (M00096)
Leucine biosynthesis, 2-oxoisovalerate => 2-oxoisocaproate (M00432)
dTDP-L-Rha biosynthesis, Glc-1P => dTDP-L-Rha (M00793)

## Related pathways
Glycolysis / Gluconeogenesis; Citrate cycle (TCA cycle); Pentose phosphate pathway; Ascorbate and aldarate metabolism; Ubiquinone and other terpenoid-quinone biosynthesis; Arginine biosynthesis; Purine metabolism; Alanine, aspartate and glutamate metabolism; Glycine, serine and threonine metabolism; Monobactam biosynthesis; Cysteine and methionine metabolism; Valine, leucine and isoleucine degradation; Valine, leucine and isoleucine biosynthesis; Lysine biosynthesis; Carbapenem biosynthesis; Histidine metabolism; Tryptophan metabolism; Phenylalanine, tyrosine and tryptophan biosynthesis; Novobiocin biosynthesis; Cyanoamino acid metabolism; Starch and sucrose metabolism; Streptomycin biosynthesis; Polyketide sugar unit biosynthesis; Acarbose and validamycin biosynthesis; Glycerophospholipid metabolism; alpha-Linolenic acid metabolism; Glyoxylate and dicarboxylate metabolism; Butanoate metabolism; Riboflavin metabolism; Pantothenate and CoA biosynthesis; Porphyrin metabolism; Terpenoid backbone biosynthesis; Carotenoid biosynthesis
